iCTH669 (maranasgroup/iCTH669): Amino Acid Metabolism
Organism: an organism or community that the file does not name
4 reactions and 6 genes.
The model file names no subsystems; reactions are grouped by the subsystem or pathway that their identifiers have in BiGG, VMH, KEGG or MetaCyc, so a group may be only a fragment of its pathway.

1. LL-diaminopimelate aminotransferase, EC 2.6.1.83
   LL 2 6 Diaminopimelate c + 2 Oxoglutarate c ⇌ L Glutamate c + H2O_c + H plus c + tetrahydrodipicolinate_c  (cytosol)
   Genes: GenBank_LL__diaminopimelate_aminotransferase_Clo1313_0652
   Rhea 23988, 23989, 23990, 23991; KEGG R07613; MetaNetX MNXR33992

2. Ornithine transacetylase, EC 2.3.1.35
   N Acetylornithine c + L Glutamate c ⇌ N Acetyl L glutamate c + Ornithine_c  (cytosol)
   Genes: GenBank_arginine_biosynthesis_bifunctional_protein_ArgJ_Clo1313_2150
   Rhea 15349, 15350, 15351, 15352; KEGG R02282; MetaNetX MNXR33559

3. 3-methylmalate hydratase, EC 4.2.1.35
   Citraconate_c + H2O_c ⇌ D erythro 3 Methylmalate c  (cytosol)
   Genes: GenBank_3__isopropylmalate_dehydratase,_small_subunit_Clo1313_2883 or GenBank_3__isopropylmalate_dehydratase,_large_subunit_Clo1313_2884
   KEGG R03898; MetaNetX MNXR15483

4. Citramalate synthase, EC 2.3.1.182
   Acetyl CoA c + H2O_c + Pyruvate_c → Citramalate_c + CoA_c + H plus c  (cytosol)
   Genes: GenBank_2__isopropylmalate_synthase/homocitrate_synthase_family_protein_Clo1313_0102 or GenBank_2__isopropylmalate_synthase_Clo1313_0857
   KEGG R07399

Genes: GenBank_arginine_biosynthesis_bifunctional_protein_ArgJ_Clo1313_2150, GenBank_3__isopropylmalate_dehydratase,_small_subunit_Clo1313_2883, GenBank_3__isopropylmalate_dehydratase,_large_subunit_Clo1313_2884, GenBank_2__isopropylmalate_synthase/homocitrate_synthase_family_protein_Clo1313_0102, GenBank_2__isopropylmalate_synthase_Clo1313_0857, GenBank_LL__diaminopimelate_aminotransferase_Clo1313_0652